Organism: Saccharomyces cerevisiae S288C
Source: YMDB

Proteins
Probable 1-acyl-sn-glycerol-3-phosphate acyltransferase (SLC1, YDL052C, P33333); Glycerol-3-phosphate O-acyltransferase 1 (GPT1, YBL011W, P32784); Glycerol-3-phosphate O-acyltransferase 2 (GPT2, YKR067W, P36148); Lysophospholipid acyltransferase (ALE1, YOR175C, Q08548); CDP-diacylglycerol--glycerol-3-phosphate 3-phosphatidyltransferase (PGS1, YCL004W, P25578); Phosphatidate cytidylyltransferase (CDS1, YBR029C, P38221); Cardiolipin synthase (CRD1, YDL142C, Q07560); Lipase 5 (TGL5, YOR081C, Q12043); Lipase 4 (TGL4, YKR089C, P36165); Phosphatidylglycerophosphatase GEP4, mitochondrial (GEP4, YHR100C, P38812); Taz1p (N1NWI7); Cld1p (N1P9W4); Mitochondrial distribution and morphology protein 35 (MDM35, YKL053C-A, O60200); Mitochondrial distribution and morphology protein 10 (MDM10, YAL010C, P18409); Maintenance of mitochondrial morphology protein 1 (MMM1, YLL006W, P41800); Mitochondrial distribution and morphology protein 34 (MDM34, YGL219C, P53083); Phosphatidate cytidylyltransferase, mitochondrial (TAM41, YGR046W, P53230); Protein UPS1, mitochondrial (UPS1, YLR193C, Q05776); Lysophosphatidic acid:oleoyl-CoA acyltransferase 1 (LOA1, YPR139C, Q06508); Mitochondrial distribution and morphology protein 12 (MDM12, YOL009C, Q92328)

Metabolites
Coenzyme A; Glycerol 3-phosphate; Pyrophosphate; LPA(16:0/0:0); Cytidine triphosphate; Palmityl-CoA; Dihydroxyacetone phosphate; Cytidine monophosphate; NADPH; NADP; hexadec-2-enoyl-CoA; palmitoyl-CoA; hydron; water; phosphate; PA(16:0/16:1(9Z)); CL(12:0/15:1(9Z)/15:1(11Z)/22:1(11Z)); 1-MLCL(0:0/16:0/16:0/16:0); 2-MLCL(16:0/16:0/16:0/0:0); CDP-DG(12:0/15:1(9Z)); CDP-DG(16:0/16:0); PA(12:0/15:1(9Z)); PGP(16:0/16:0); PG(16:0/16:0); Glycerone phosphate

Reactions of these enzymes among the pathway's metabolites
1. CDP-DG(16:0/16:0) + Glycerol 3-phosphate => PGP(16:0/16:0) + hydron + Cytidine monophosphate; enzyme: CDP-diacylglycerol--glycerol-3-phosphate 3-phosphatidyltransferase (PGS1)
2. PGP(16:0/16:0) + water => phosphate + PG(16:0/16:0); enzyme: Phosphatidylglycerophosphatase GEP4, mitochondrial (GEP4)
3. PG(16:0/16:0) + CDP-DG(16:0/16:0) => Cytidine monophosphate + Hydrogen Ion + CL(12:0/15:1(9Z)/15:1(11Z)/22:1(11Z)); enzyme: Cardiolipin synthase (CRD1)
4. CL(12:0/15:1(9Z)/15:1(11Z)/22:1(11Z)) => 1-MLCL(0:0/16:0/16:0/16:0); enzyme: Cld1p (N1P9W4)
5. PA(12:0/15:1(9Z)) + Hydrogen Ion + Cytidine triphosphate => Pyrophosphate + CDP-DG(12:0/15:1(9Z)); enzyme: Phosphatidate cytidylyltransferase (CDS1), Phosphatidate cytidylyltransferase, mitochondrial (TAM41)
6. CDP-DG(12:0/15:1(9Z)) + Glycerol 3-phosphate => PGP(16:0/16:0) + Hydrogen Ion + Cytidine monophosphate; enzyme: CDP-diacylglycerol--glycerol-3-phosphate 3-phosphatidyltransferase (PGS1)
7. 2-MLCL(16:0/16:0/16:0/0:0) => CL(12:0/15:1(9Z)/15:1(11Z)/22:1(11Z)); enzyme: Taz1p (N1NWI7)

Pathway: Cardiolipin Biosynthesis CL(12:0/15:1(9Z)/15:1(11Z)/22:1(11Z)) (PW007049)